One subsystem of SRR9205540.asm1 (Gibbons-Lab/2021_microbiome_course_data), a genome-scale metabolic model of an organism or community that the file does not name: 5 reactions and 4 genes.
The model file names no subsystems; reactions are grouped by the subsystem or pathway that their identifiers have in BiGG, VMH, KEGG or MetaCyc, so a group may be only a fragment of its pathway.

reaction | equation | compartment | EC | gene rule | PMID
Allantoinase | Allantoin + H2O -> Allantoate + H+ | cytosol | 3.5.2.5 | k141_19_45 | -
Glutamate dehydrogenase (NAD) | L-Glutamate + H2O + Nicotinamide adenine dinucleotide <-> 2-Oxoglutarate + 2 H+ + Nicotinamide adenine dinucleotide - reduced + Ammonia | cytosol | 1.4.1.2, 1.4.1.3, 1.4.1.4 | k141_25_1 | -
Glycine cleavage system, cytosol | CO2 + 5,10-Methylenetetrahydrofolate + Nicotinamide adenine dinucleotide - reduced + Ammonium -> Glycine + Nicotinamide adenine dinucleotide + 5,6,7,8-Tetrahydrofolate | cytosol | 1.4.4.2, 1.8.1.4, 2.1.2.10 | k141_19_208 | -
NADH:flavorubredoxin oxidoreductase | H+ + Nicotinamide adenine dinucleotide - reduced + 2 Nitric oxide -> H2O + Nitrous oxide + Nicotinamide adenine dinucleotide | cytosol | 1.7.1.14 | k141_65_51 | -
Ureidoglycolate hydrolase | H2O + 2 H+ + (-)-Ureidoglycolate -> CO2 + Glyoxylate + 2 Ammonium | cytosol | 3.5.1.116, 3.5.3.19 | - | -

Subsystem: Nitrogen metabolism